Lactobacillus reuteri strain 105d (Tjmoutinho/Lactobacillus): Propanoate metabolism
Organism: Limosilactobacillus reuteri
8 reactions and 10 genes.
The model file names no subsystems; reactions are grouped by the subsystem or pathway that their identifiers have in BiGG, VMH, KEGG or MetaCyc, so a group may be only a fragment of its pathway.

1. (S)-2-Methyl-3-oxopropanoyl-CoA:pyruvate carboxyltransferase (rxn00678_c), EC 2.1.3.1
   Pyruvate + D-methylmalonyl-CoA ⇌ Oxaloacetate + Propionyl-CoA  (cytosol)
   Genes: 1598_._343_._peg_._1035

2. Malonyl-CoA:pyruvate carboxytransferase (rxn00258_c), EC 2.1.3.1
   Pyruvate + Malonyl-CoA ⇌ Acetyl-CoA + Oxaloacetate  (cytosol)
   Genes: 1598_._343_._peg_._1035

3. propanoyl-CoA:phosphate propanoyltransferase (rxn00670_c), EC 2.3.1.-, 2.3.1.222, 2.3.1.8
   Phosphate + Propionyl-CoA ⇌ CoA + Propionyl phosphate  (cytosol)
   Genes: 1598_._343_._peg_._1479

4. ATP:propanoate phosphotransferase (rxn00985_c), EC 2.7.2.1, 2.7.2.15
   ATP + Propionate ⇌ ADP + Propionyl phosphate  (cytosol)
   Genes: 1598_._343_._peg_._1569

5. 3-oxopropanoate:NADP+ oxidoreductase (CoA-malonylating) (rxn00532_c), EC 1.2.1.-, 1.2.1.18, 1.2.1.75
   NADP + CoA + 3-Oxopropanoate ⇌ NADPH + H+ + Malonyl-CoA  (cytosol)
   Genes: 1598_._343_._peg_._1869

6. Propane-1,3-diol:NAD+ 1-oxidoreductase (rxn01710_c), EC 1.1.1.1, 1.1.1.202
   NADH + H+ + Propanal ⇌ NAD + Optal  (cytosol)
   Genes: 1598_._343_._peg_._1184

7. 2-Hydroxybutyrate:NAD+ oxidoreductase (rxn00741_c), EC 1.1.1.27
   NAD + 2-Hydroxybutyrate ⇌ NADH + H+ + 2-Oxobutyrate  (cytosol)
   Genes: 1598_._343_._peg_._122 or 1598_._343_._peg_._1608 or 1598_._343_._peg_._2110 or 1598_._343_._peg_._505 or 1598_._343_._peg_._847

8. propanoyl-CoA:formate C-propanoyltransferase (rxn04794_c), EC 2.3.1.-, 2.3.1.54
   CoA + 2-Oxobutyrate → Formate + Propionyl-CoA  (cytosol)

Genes: 1598_._343_._peg_._1035, 1598_._343_._peg_._1869, 1598_._343_._peg_._1479, 1598_._343_._peg_._1569, 1598_._343_._peg_._1184, 1598_._343_._peg_._122, 1598_._343_._peg_._1608, 1598_._343_._peg_._2110, 1598_._343_._peg_._505, 1598_._343_._peg_._847